AGORA2 Escherichia coli PA25: Glycine, serine, alanine, and threonine metabolism
Organism: Escherichia coli PA25
19 reactions and 22 genes.

1. aspartate kinase, irreversible
   L-aspartate + ATP => 4-Phospho-L-aspartate + ADP  (cytosol)
   Genes: 1005500.3.4633.peg or 1005500.3.4715.peg or 1005500.3.5109.peg

2. aspartate-semialdehyde dehydrogenase, EC 1.2.1.11
   L-Aspartate 4-semialdehyde + NADP+ + phosphate <=> 4-Phospho-L-aspartate + H+ + NADPH  (cytosol)
   Genes: 1005500.3.4019_2.peg
   MetaNetX MNXR832

3. choline dehydrogenase, EC 1.1.1.-, 1.1.1.1
   Choline + NAD+ => betaine aldehyde + H+ + NADH  (cytosol)
   Genes: ECPA25_RS24190
   Rhea 33054; KEGG R08557; MetaNetX MNXR96697

4. betaine-aldehyde dehydrogenase, EC 1.2.1.8
   betaine aldehyde + H2O + NAD+ => glycine betaine + 2 H+ + NADH  (cytosol)
   Genes: ECPA25_RS24185
   Rhea 15308; KEGG R02565; MetaNetX MNXR96237

5. betaine-aldehyde dehydrogenase, EC 1.2.1.8
   betaine aldehyde + H2O + NADP+ => glycine betaine + 2 H+ + NADPH  (cytosol)
   Genes: ECPA25_RS24185
   Rhea 30070; KEGG R02566; MetaNetX MNXR96238

6. homoserine dehydrogenase (NADH), EC 1.1.1.3
   L-homoserine + NAD+ <=> L-Aspartate 4-semialdehyde + H+ + NADH  (cytosol)
   Genes: 1005500.3.4633_1.peg or 1005500.3.5109_1.peg
   MetaNetX MNXR3044

7. homoserine dehydrogenase (NADPH), EC 1.1.1.3
   L-homoserine + NADP+ <=> L-Aspartate 4-semialdehyde + H+ + NADPH  (cytosol)
   Genes: 1005500.3.4633.peg or 1005500.3.5109.peg
   MetaNetX MNXR3045

8. homoserine kinase, EC 2.7.1.39
   ATP + L-homoserine => ADP + H+ + O-phosphonato-L-homoserine(2-)  (cytosol)
   Genes: 1005500.3.5110_6.peg
   Rhea 13988; KEGG R01771; MetaNetX MNXR100737

9. Threonine Synthase, EC 4.2.3.1
   H2O + O-phosphonato-L-homoserine(2-) => phosphate + L-threonine  (cytosol)
   Genes: 1005500.3.5111.peg
   KEGG R01466; MetaNetX MNXR104846

10. Threonine aldolase
   L-threonine => Acetaldehyde + Glycine  (cytosol)
   Genes: 1005500.3.867.peg

11. glycine-cleavage complex, EC 1.4.4.2
   Glycine + H+ + Lipoylprotein => S-Aminomethyldihydrolipoylprotein + CO2  (cytosol)
   Genes: ECPA25_RS08580
   MetaNetX MNXR55549

12. glycine cleavage complex, EC 2.1.2.10
   S-Aminomethyldihydrolipoylprotein + 5,6,7,8-Tetrahydrofolate => Dihydrolipolprotein + 5,10-Methylenetetrahydrofolate + Ammonium  (cytosol)
   Genes: ECPA25_RS08570 and ECPA25_RS08575
   MetaNetX MNXR82977

13. glycine-cleavage complex, EC 1.8.1.4
   Dihydrolipolprotein + NAD+ => H+ + Lipoylprotein + NADH  (cytosol)
   Genes: ECPA25_RS00420 or (ECPA25_RS08580 and ECPA25_RS08575) or (unknown gene and ECPA25_RS08575 and unknown gene)
   MetaNetX MNXR2572

14. Glycine Hydroxymethyltransferase, Reversible, EC 2.1.2.1
   L-serine + 5,6,7,8-Tetrahydrofolate <=> Glycine + H2O + 5,10-Methylenetetrahydrofolate  (cytosol)
   Genes: 1005500.3.3136.peg
   Rhea 15484; KEGG R00945; MetaNetX MNXR100142

15. glycine C-acetyltransferase, EC 2.3.1.29
   Acetyl-CoA + Glycine <=> L-2-amino-3-oxobutanoic acid + CoA  (cytosol)
   Genes: 1005500.3.4258_4.peg
   MetaNetX MNXR69171

16. L-threonine dehydrogenase, EC 1.1.1.103
   NAD+ + L-threonine => L-2-amino-3-oxobutanoic acid + H+ + NADH  (cytosol)
   Genes: 1005500.3.4257.peg
   MetaNetX MNXR69968

17. L-Threonine Deaminase, EC 4.3.1.19
   L-threonine => 2-Oxobutanoate + Ammonium  (cytosol)
   Genes: 1005500.3.3725_2.peg or 1005500.3.4455_3.peg
   KEGG R00996; MetaNetX MNXR104714

18. Phosphoserine Transaminase, EC 2.6.1.52
   3-phosphonatooxypyruvate(3-) + L-glutamate => 2-Oxoglutarate + O-Phospho-L-serine  (cytosol)
   Genes: 1005500.3.904_2.peg
   Rhea 14332; KEGG R04173; MetaNetX MNXR103225

19. Phosphoserine Phosphatase (L-Serine), EC 3.1.3.3
   H2O + O-Phospho-L-serine => phosphate + L-serine  (cytosol)
   Genes: 1005500.3.5093_4.peg
   Rhea 21211; KEGG R00582; MetaNetX MNXR103260